De Novo Triacylglycerol Biosynthesis TG(a-25:0/a-25:0/17:0) (SMP0039234, PW040138)

Organism: Homo sapiens
Category: Metabolite Pathway / Metabolic

Reactions and transport:
1. NADH + Dihydroxyacetone phosphate + Hydrogen Ion => NAD + Glycerol 3-phosphate; catalysed by Glycerol-3-phosphate dehydrogenase [NAD(+)], cytoplasmic (GPD1)
2. Anteisopentacosanoyl-CoA + Glycerol 3-phosphate => Coenzyme A + LPA(a-25:0/0:0); catalysed by Glycerol-3-phosphate acyltransferase 1, mitochondrial (GPAM)
3. LPA(a-25:0/0:0) + Anteisopentacosanoyl-CoA => Coenzyme A + PA(a-25:0/a-25:0); catalysed by 1-acyl-sn-glycerol-3-phosphate acyltransferase alpha (AGPAT1)
4. Water + PA(a-25:0/a-25:0) => DG(a-25:0/a-25:0/0:0) + Phosphate; catalysed by Phosphatidate phosphatase LPIN1 (LPIN1)
5. DG(a-25:0/a-25:0/0:0) + Heptadecanoyl-CoA => Coenzyme A + TG(a-25:0/a-25:0/17:0); catalysed by Diacylglycerol O-acyltransferase 1 (DGAT1)

Linked pathways:
Glycolysis via Dihydroxyacetone phosphate

Proteins:
Glycerol-3-phosphate acyltransferase 1, mitochondrial (GPAM, Q9HCL2); Glycerol-3-phosphate dehydrogenase [NAD(+)], cytoplasmic (GPD1, P21695); 1-acyl-sn-glycerol-3-phosphate acyltransferase alpha (AGPAT1, Q99943); Diacylglycerol O-acyltransferase 1 (DGAT1, O75907); Phosphatidate phosphatase LPIN1 (LPIN1, Q14693)

Metabolites:
Anteisopentacosanoyl-CoA; Coenzyme A; DG(a-25:0/a-25:0/0:0); Dihydroxyacetone phosphate; Glycerol 3-phosphate; Heptadecanoyl-CoA; Hydrogen Ion; LPA(a-25:0/0:0); NAD; NADH; PA(a-25:0/a-25:0); Phosphate; TG(a-25:0/a-25:0/17:0); Water

Summary:
A triglyceride (TG, triacylglycerol, TAG, or triacylglyceride) is an ester derived from glycerol and three fatty acids. Triglycerides are the main constituents of body fat in humans and other animals, as well as vegetable fat. They are also present in the blood to enable the bidirectional transference of adipose fat and blood glucose from the liver, and are a major component of human skin oils. (Wikipedia) De novo biosynthesis of triglycerides is also known as the phosphatidic acid pathway, and it is mainly associated with the liver and adipose tissue. All membrane-localized enzymes are coloured dark green in the image. First, dihydroxyacetone phosphate (or glycerone phosphate) from glycolysis is used by the cytosolic enzyme glycerol-3-phosphate dehydrogenase [NAD(+)] to synthesize sn-glycerol 3-phosphate. Second, the mitochondrial outer membrane enzyme glycerol-3-phosphate acyltransferase esterifies an acyl-group to the sn-1 position of sn-glycerol 3-phosphate to form 1-acyl-sn-glycerol 3-phosphate (lysophosphatidic acid or LPA). The next three steps are localized to the endoplasmic reticulum membrane. The enzyme 1-acyl-sn-glycerol-3-phosphate acyltransferase converts LPA into phosphatidic acid (1,2-diacyl-sn-glycerol 3-phosphate) by esterifying an acyl-group to the sn-2 position of the glycerol backbone. Next, magnesium-dependent phosphatidate phosphatase catalyzes the conversion of phosphatidic acid into diacylglycerol. Last, the enzyme diacylglycerol O-acyltransferase synthesizes triacylglycerol from diacylglycerol and a fatty acyl-CoA.

References:
PMID 18238778, PMID 21873652, PMID 16214399, PMID 8944226, PMID 24549054, PMID 7772607, PMID 14702039, PMID 17974005